Biosynthesis of cofactors - Clostridioides difficile 630Derm
KEGG pathway pdf01240
Organism: Clostridioides difficile 630Derm (Prokaryotes > Bacteria > Clostridia > Clostridioides)
Projected from a reference pathway through KEGG orthologs, so not all of it need apply to this organism.
Class: Pathway map

NAD biosynthesis, aspartate => quinolinate => NAD (module M00115, complete in this genome):
1. L-Aspartate => Iminoaspartate. L-Aspartate + Oxygen <=> Iminoaspartate + Hydrogen peroxide (R00481, EC 1.4.3.16). Catalysed by L-aspartate oxidase: nadB (CD630DERM_23710).
2. Iminoaspartate => Quinolinate. Quinolinate + 2 H2O + Orthophosphate <=> Iminoaspartate + Glycerone phosphate (R04292, EC 2.5.1.72). Catalysed by quinolinate synthase: nadA (CD630DERM_23720).
3. Quinolinate => Nicotinate D-ribonucleotide. Nicotinate D-ribonucleotide + Diphosphate + CO2 <=> Quinolinate + 5-Phospho-alpha-D-ribose 1-diphosphate (R03348, EC 2.4.2.19). Catalysed by nicotinate-nucleotide pyrophosphorylase (carboxylating): nadC (CD630DERM_23700).
4. Nicotinate D-ribonucleotide => Deamino-NAD+. ATP + Nicotinate D-ribonucleotide <=> Diphosphate + Deamino-NAD+ (R03005, EC 2.7.7.18). Catalysed by nicotinate-nucleotide adenylyltransferase: nadD (CD630DERM_25240).
5. Deamino-NAD+ => NAD+. ATP + Deamino-NAD+ + Ammonia <=> AMP + Diphosphate + NAD+ (R00189, EC 6.3.1.5). Catalysed by NAD+ synthase: nadE (CD630DERM_07940).

Coenzyme A biosynthesis, pantothenate => CoA (module M00120, complete in this genome):
1. Pantothenate => D-4'-Phosphopantothenate. ATP + Pantothenate <=> ADP + D-4'-Phosphopantothenate (R03018, EC 2.7.1.33). Catalysed by type III pantothenate kinase: coaX (CD630DERM_35550).
2. D-4'-Phosphopantothenate => (R)-4'-Phosphopantothenoyl-L-cysteine. CTP + D-4'-Phosphopantothenate + L-Cysteine <=> CMP + Diphosphate + (R)-4'-Phosphopantothenoyl-L-cysteine (R04231, EC 6.3.2.5). Catalysed by phosphopantothenoylcysteine decarboxylase / phosphopantothenate---cysteine ligase: coaBC (CD630DERM_25870).
3. (R)-4'-Phosphopantothenoyl-L-cysteine => Pantetheine 4'-phosphate. (R)-4'-Phosphopantothenoyl-L-cysteine <=> Pantetheine 4'-phosphate + CO2 (R03269, EC 4.1.1.36). Catalysed by phosphopantothenoylcysteine decarboxylase / phosphopantothenate---cysteine ligase: coaBC.
4. Pantetheine 4'-phosphate => Dephospho-CoA. ATP + Pantetheine 4'-phosphate <=> Diphosphate + Dephospho-CoA (R03035, EC 2.7.7.3). Catalysed by pantetheine-phosphate adenylyltransferase: coaD (CD630DERM_25580).
5. Dephospho-CoA => CoA. ATP + Dephospho-CoA <=> ADP + CoA (R00130, EC 2.7.1.24). Catalysed by dephospho-CoA kinase: coaE (CD630DERM_11290).

C1-unit interconversion, prokaryotes (module M00140, complete in this genome):
1. Tetrahydrofolate => 5,10-Methylenetetrahydrofolate. 5,10-Methylenetetrahydrofolate + Glycine + H2O <=> Tetrahydrofolate + L-Serine (R00945, EC 2.1.2.1). Catalysed by glycine hydroxymethyltransferase: glyA (CD630DERM_27260), glyA1 (CD630DERM_28340).
2. 5,10-Methylenetetrahydrofolate <=> 5,10-Methenyltetrahydrofolate. 5,10-Methylenetetrahydrofolate + NADP+ <=> 5,10-Methenyltetrahydrofolate + NADPH (R01220, EC 1.5.1.5). Catalysed by methylenetetrahydrofolate dehydrogenase (NADP+) / methenyltetrahydrofolate cyclohydrolase: folD (CD630DERM_07200).
3. 5,10-Methenyltetrahydrofolate <=> 10-Formyltetrahydrofolate. 5,10-Methenyltetrahydrofolate + H2O <=> 10-Formyltetrahydrofolate + H+ (R01655, EC 3.5.4.9). Catalysed by methylenetetrahydrofolate dehydrogenase (NADP+) / methenyltetrahydrofolate cyclohydrolase: folD; methenyltetrahydrofolate cyclohydrolase: fchA (CD630DERM_07190).
4. 10-Formyltetrahydrofolate => Tetrahydrofolate. Tetrahydrofolate + Formate + ATP <=> ADP + Orthophosphate + 10-Formyltetrahydrofolate (R00943, EC 6.3.4.3). Catalysed by formate--tetrahydrofolate ligase: fhs (CD630DERM_07180).

Cobalamin biosynthesis, anaerobic, uroporphyrinogen III => sirohydrochlorin => cobyrinate a,c-diamide (module M00924, partly present):
1. Uroporphyrinogen III => Precorrin 2. 2 S-Adenosyl-L-methionine + Uroporphyrinogen III <=> 2 S-Adenosyl-L-homocysteine + Precorrin 2 (R03194, EC 2.1.1.107). Catalysed by uroporphyrinogen III methyltransferase / synthase: cobA_+_hemD (CD630DERM_34200).
2. Precorrin 2 => Sirohydrochlorin. Precorrin 2 + NAD+ <=> Sirohydrochlorin + NADH + H+ (R03947, EC 1.3.1.76). Catalysed by precorrin-2 dehydrogenase: sirC (CD630DERM_34180).
3. Sirohydrochlorin => Cobalt-sirohydrochlorin. Sirohydrochlorin + Cobalt ion <=> Cobalt-sirohydrochlorin + 2 H+ (R05807, EC 4.99.1.3). Catalysed by sirohydrochlorin cobaltochelatase: cbiK (CD630DERM_34220).
4. Cobalt-sirohydrochlorin => Cobalt-factor III. Reaction R05808. No gene is listed for this step.
5. Cobalt-factor III => Cobalt-precorrin 4. S-Adenosyl-L-methionine + Cobalt-factor III + Reduced acceptor <=> S-Adenosyl-L-homocysteine + Cobalt-precorrin 4 + Acceptor (R11580, EC 2.1.1.272). Catalysed by precorrin-3B C17-methyltransferase / cobalt-factor III methyltransferase: cbiH (CD630DERM_34240).
6. Cobalt-precorrin 4 => Cobalt-precorrin 5A. Cobalt-precorrin 4 + S-Adenosyl-L-methionine <=> Cobalt-precorrin 5A + S-Adenosyl-L-homocysteine (R05810, EC 2.1.1.271). Catalysed by precorrin-4/cobalt-precorrin-4 C11-methyltransferase: cbiF (CD630DERM_34260).
7. Cobalt-precorrin 5A => Cobalt-precorrin 5B. Cobalt-precorrin 5A + H2O <=> Cobalt-precorrin 5B + Acetaldehyde (R07772, EC 3.7.1.12). Catalysed by cobalt-precorrin 5A hydrolase: cbiG (CD630DERM_34250).
8. Cobalt-precorrin 5B => Cobalt-precorrin 6. Cobalt-precorrin 5B + S-Adenosyl-L-methionine <=> Cobalt-precorrin 6 + S-Adenosyl-L-homocysteine (R07773, EC 2.1.1.195). Catalysed by cobalt-precorrin-5B (C1)-methyltransferase: cbiD (CD630DERM_34290).
9. Cobalt-precorrin 6 => Cobalt-dihydro-precorrin 6. Cobalt-precorrin 6 + NADH + H+ <=> Cobalt-dihydro-precorrin 6 + NAD+ (R05812, EC 1.3.1.106). Catalysed by precorrin-6A/cobalt-precorrin-6A reductase: cbiJ (CD630DERM_34230).
10. Cobalt-dihydro-precorrin 6 => Cobalt-precorrin 7. Cobalt-dihydro-precorrin 6 + S-Adenosyl-L-methionine <=> Cobalt-precorrin 7 + S-Adenosyl-L-homocysteine + CO2 (R07774, EC 2.1.1.196). Catalysed by cobalt-precorrin-6B (C15)-methyltransferase: cbiT (CD630DERM_34270).
11. Cobalt-precorrin 7 => Cobalt-precorrin 8. Cobalt-precorrin 7 + S-Adenosyl-L-methionine <=> Cobalt-precorrin 8 + S-Adenosyl-L-homocysteine (R07775, EC 2.1.1.289). Catalysed by cobalt-precorrin-7 (C5)-methyltransferase: cbiE (CD630DERM_34280).
12. Cobalt-precorrin 8 <=> Cobyrinate (R05814, EC 5.4.99.60). Catalysed by precorrin-8X/cobalt-precorrin-8 methylmutase: cbiC (CD630DERM_34300).
13. Cobyrinate => Cob(II)yrinate a,c diamide. Cobyrinate + 2 L-Glutamine + 2 ATP + 2 H2O <=> Cob(II)yrinate a,c diamide + 2 L-Glutamate + 2 ADP + 2 Orthophosphate (R05815, EC 6.3.5.11). Catalysed by cobyrinic acid a,c-diamide synthase: cobB (CD630DERM_34340).

Cobalamin biosynthesis, cobyrinate a,c-diamide => cobalamin (module M00122, partly present):
1. Cob(II)yrinate a,c diamide => Adenosyl cobyrinate a,c diamide. Reaction R12184. No gene is listed for this step.
2. Adenosyl cobyrinate a,c diamide => Adenosyl cobyrinate hexaamide. Adenosyl cobyrinate a,c diamide + 4 L-Glutamine + 4 ATP + 4 H2O <=> Adenosyl cobyrinate hexaamide + 4 L-Glutamate + 4 Orthophosphate + 4 ADP (R05225, EC 6.3.5.10). Catalysed by adenosylcobyric acid synthase: cobQ (CD630DERM_34350).
3. Adenosyl cobyrinate hexaamide => Adenosyl cobinamide. ATP + Adenosyl cobyrinate hexaamide + (R)-1-Aminopropan-2-ol <=> ADP + Orthophosphate + Adenosyl cobinamide (R07302, EC 6.3.1.10). Catalysed by adenosylcobinamide-phosphate synthase: cbiB (CD630DERM_34330).
4. Adenosyl cobinamide => Adenosyl cobinamide phosphate. Adenosyl cobinamide + ATP <=> Adenosyl cobinamide phosphate + ADP (R05221, EC 2.7.1.156). Catalysed by adenosylcobinamide kinase / adenosylcobinamide-phosphate guanylyltransferase: cobU (CD630DERM_34380). Alternatively: Adenosyl cobinamide + GTP <=> Adenosyl cobinamide phosphate + GDP (R06558, EC 2.7.1.156). Catalysed by adenosylcobinamide kinase / adenosylcobinamide-phosphate guanylyltransferase: cobU.
Alternative to steps 3-4: Adenosyl cobyrinate hexaamide => Adenosyl cobinamide phosphate. Adenosyl cobyrinate hexaamide + D-1-Aminopropan-2-ol O-phosphate + ATP <=> Adenosyl cobinamide phosphate + ADP + Orthophosphate (R06529, EC 6.3.1.10). Catalysed by adenosylcobinamide-phosphate synthase: cbiB.
5. Adenosyl cobinamide phosphate => Adenosine-GDP-cobinamide. Adenosyl cobinamide phosphate + GTP <=> Adenosine-GDP-cobinamide + Diphosphate (R05222, EC 2.7.7.62). Catalysed by adenosylcobinamide kinase / adenosylcobinamide-phosphate guanylyltransferase: cobU.
6. New starting compound: Dimethylbenzimidazole => N1-(5-Phospho-alpha-D-ribosyl)-5,6-dimethylbenzimidazole. Nicotinate D-ribonucleotide + Dimethylbenzimidazole <=> Nicotinate + N1-(5-Phospho-alpha-D-ribosyl)-5,6-dimethylbenzimidazole + H+ (R04148, EC 2.4.2.21). Catalysed by nicotinate-nucleotide--dimethylbenzimidazole phosphoribosyltransferase: cobT (CD630DERM_34390).
7. N1-(5-Phospho-alpha-D-ribosyl)-5,6-dimethylbenzimidazole => alpha-Ribazole. N1-(5-Phospho-alpha-D-ribosyl)-5,6-dimethylbenzimidazole + H2O <=> alpha-Ribazole + Orthophosphate (R04594, EC 3.1.3.73). Catalysed by alpha-ribazole phosphatase: cobC (CD630DERM_34360).
8. Adenosine-GDP-cobinamide + alpha-Ribazole => Cobamide coenzyme. Cobamide coenzyme + GMP <=> Adenosine-GDP-cobinamide + alpha-Ribazole (R05223, EC 2.7.8.26). Catalysed by adenosylcobinamide-GDP ribazoletransferase: cobS (CD630DERM_34370).

Riboflavin biosynthesis, plants and bacteria, GTP => riboflavin/FMN/FAD (module M00125, partly present):
1. GTP => 2,5-Diamino-6-(5-phospho-D-ribosylamino)pyrimidin-4(3H)-one. GTP + 4 H2O <=> Formate + 2,5-Diamino-6-(5-phospho-D-ribosylamino)pyrimidin-4(3H)-one + 2 Orthophosphate (R00425, EC 3.5.4.25). Catalysed by 3,4-dihydroxy 2-butanone 4-phosphate synthase / GTP cyclohydrolase II: ribBA (CD630DERM_16980).
2. 2,5-Diamino-6-(5-phospho-D-ribosylamino)pyrimidin-4(3H)-one => 5-Amino-6-(5'-phosphoribosylamino)uracil. 2,5-Diamino-6-(5-phospho-D-ribosylamino)pyrimidin-4(3H)-one + H2O <=> 5-Amino-6-(5'-phosphoribosylamino)uracil + Ammonia (R03459, EC 3.5.4.26). Catalysed by diaminohydroxyphosphoribosylaminopyrimidine deaminase / 5-amino-6-(5-phosphoribosylamino)uracil reductase: ribD (CD630DERM_17000).
3. 5-Amino-6-(5'-phosphoribosylamino)uracil => 5-Amino-6-(5'-phospho-D-ribitylamino)uracil. 5-Amino-6-(5'-phospho-D-ribitylamino)uracil + NADP+ <=> 5-Amino-6-(5'-phosphoribosylamino)uracil + NADPH + H+ (R03458, EC 1.1.1.193). Catalysed by diaminohydroxyphosphoribosylaminopyrimidine deaminase / 5-amino-6-(5-phosphoribosylamino)uracil reductase: ribD.
4. 5-Amino-6-(5'-phospho-D-ribitylamino)uracil => 5-Amino-6-(1-D-ribitylamino)uracil. Reaction R07280. No gene is listed for this step.
5. New starting compound: D-Ribulose 5-phosphate => L-3,4-Dihydroxybutan-2-one 4-phosphate. D-Ribulose 5-phosphate <=> L-3,4-Dihydroxybutan-2-one 4-phosphate + Formate (R07281, EC 4.1.99.12). Catalysed by 3,4-dihydroxy 2-butanone 4-phosphate synthase / GTP cyclohydrolase II: ribBA.
6. 5-Amino-6-(1-D-ribitylamino)uracil + L-3,4-Dihydroxybutan-2-one 4-phosphate => 6,7-Dimethyl-8-(D-ribityl)lumazine. 5-Amino-6-(1-D-ribitylamino)uracil + L-3,4-Dihydroxybutan-2-one 4-phosphate <=> 6,7-Dimethyl-8-(D-ribityl)lumazine + 2 H2O + Orthophosphate (R04457, EC 2.5.1.78). Catalysed by 6,7-dimethyl-8-ribityllumazine synthase: ribH (CD630DERM_16970).
7. 6,7-Dimethyl-8-(D-ribityl)lumazine => Riboflavin. 2 6,7-Dimethyl-8-(D-ribityl)lumazine <=> Riboflavin + 5-Amino-6-(1-D-ribitylamino)uracil (R00066, EC 2.5.1.9). Catalysed by riboflavin synthase: ribE (CD630DERM_16990).
8. Riboflavin => FMN. ATP + Riboflavin <=> ADP + FMN (R00549, EC 2.7.1.26). Catalysed by riboflavin kinase / FMN adenylyltransferase: ribC (CD630DERM_13150).
9. FMN => FAD. ATP + FMN <=> Diphosphate + FAD (R00161, EC 2.7.7.2). Catalysed by riboflavin kinase / FMN adenylyltransferase: ribC.

Thiamine biosynthesis, prokaryotes, AIR (+ DXP/tyrosine) => TMP/TPP (module M00127, partly present):
1. Sulfur-carrier protein => Adenylyl-[sulfur-carrier protein]. Sulfur-carrier protein + ATP <=> Adenylyl-[sulfur-carrier protein] + Diphosphate (R07459, EC 2.7.7.73). Catalysed by sulfur carrier protein ThiS adenylyltransferase: thiF (CD630DERM_17030).
2. Adenylyl-[sulfur-carrier protein] => Thiocarboxy-[sulfur-carrier protein]. [Enzyme]-S-sulfanylcysteine + Adenylyl-[sulfur-carrier protein] + Reduced acceptor <=> AMP + Thiocarboxy-[sulfur-carrier protein] + [Enzyme]-cysteine + Acceptor (R07461, EC 2.8.1.4). Catalysed by tRNA uracil 4-sulfurtransferase: thiI (CD630DERM_07540).
3. New starting compound: L-Tyrosine => Iminoglycine. L-Tyrosine + S-Adenosyl-L-methionine + Reduced acceptor <=> Iminoglycine + 4-Cresol + 5'-Deoxyadenosine + L-Methionine + Acceptor (R10246, EC 4.1.99.19). Catalysed by 2-iminoacetate synthase: thiH (CD630DERM_17050), thiH (CD630DERM_21560).
4. 1-Deoxy-D-xylulose 5-phosphate + Iminoglycine + Thiocarboxy-[sulfur-carrier protein] => 2-[(2R,5Z)-2-Carboxy-4-methylthiazol-5(2H)-ylidene]ethyl phosphate. 1-Deoxy-D-xylulose 5-phosphate + Iminoglycine + Thiocarboxy-[sulfur-carrier protein] <=> 2-[(2R,5Z)-2-Carboxy-4-methylthiazol-5(2H)-ylidene]ethyl phosphate + Sulfur-carrier protein + 2 H2O (R10247, EC 2.8.1.10). Catalysed by thiazole synthase: thiG (CD630DERM_17040).
5. 2-[(2R,5Z)-2-Carboxy-4-methylthiazol-5(2H)-ylidene]ethyl phosphate => 2-(2-Carboxy-4-methylthiazol-5-yl)ethyl phosphate. Reaction R09977. No gene is listed for this step.
6. New starting compound: Aminoimidazole ribotide => 4-Amino-2-methyl-5-(phosphooxymethyl)pyrimidine. Aminoimidazole ribotide + S-Adenosyl-L-methionine <=> 4-Amino-2-methyl-5-(phosphooxymethyl)pyrimidine + 5'-Deoxyadenosine + L-Methionine + Formate + CO (R03472, EC 4.1.99.17). Catalysed by phosphomethylpyrimidine synthase: thiC (CD630DERM_17020).
7. 4-Amino-2-methyl-5-(phosphooxymethyl)pyrimidine => 4-Amino-5-hydroxymethyl-2-methylpyrimidine diphosphate. ATP + 4-Amino-2-methyl-5-(phosphooxymethyl)pyrimidine <=> ADP + 4-Amino-5-hydroxymethyl-2-methylpyrimidine diphosphate (R04509, EC 2.7.4.7). Catalysed by hydroxymethylpyrimidine/phosphomethylpyrimidine kinase: thiD (CD630DERM_15990).
8. 4-Amino-5-hydroxymethyl-2-methylpyrimidine diphosphate + 2-(2-Carboxy-4-methylthiazol-5-yl)ethyl phosphate => Thiamin monophosphate. 4-Amino-5-hydroxymethyl-2-methylpyrimidine diphosphate + 2-(2-Carboxy-4-methylthiazol-5-yl)ethyl phosphate <=> Thiamin monophosphate + Diphosphate + CO2 (R10712, EC 2.5.1.3). Catalysed by thiamine-phosphate pyrophosphorylase: thiE (CD630DERM_16010), thiE2 (CD630DERM_17060).
9. Thiamin monophosphate => Thiamin diphosphate. Reaction R00617. No gene is listed for this step.

De novo pyrimidine biosynthesis, glutamine (+ PRPP) => UMP (module M00051, partly present):
1. L-Glutamine => Carbamoyl phosphate. 2 ATP + L-Glutamine + HCO3- + H2O <=> 2 ADP + Orthophosphate + L-Glutamate + Carbamoyl phosphate (R00575, EC 6.3.5.5). Catalysed by carbamoyl-phosphate synthase large subunit: carB1 (CD630DERM_35880), carB2 (CD630DERM_35900); carbamoyl-phosphate synthase small subunit: carA (CD630DERM_35890), carA1 (CD630DERM_35910).
2. Carbamoyl phosphate => N-Carbamoyl-L-aspartate. Carbamoyl phosphate + L-Aspartate <=> Orthophosphate + N-Carbamoyl-L-aspartate (R01397, EC 2.1.3.2). Catalysed by aspartate carbamoyltransferase catalytic subunit: pyrB (CD630DERM_01840).
3. N-Carbamoyl-L-aspartate => (S)-Dihydroorotate. (S)-Dihydroorotate + H2O <=> N-Carbamoyl-L-aspartate (R01993, EC 3.5.2.3). Catalysed by dihydroorotase: pyrC (CD630DERM_15260), CD630DERM_36430.
4. (S)-Dihydroorotate => Orotate. (S)-Dihydroorotate + Fumarate <=> Orotate + Succinate (R01867, EC 1.3.98.1). Catalysed by dihydroorotate dehydrogenase (fumarate): pyrD1 (CD630DERM_20770). Alternatively: (S)-Dihydroorotate + NAD+ <=> Orotate + H+ + NADH (R01869, EC 1.3.1.14). Catalysed by dihydroorotate dehydrogenase electron transfer subunit: pyrK (CD630DERM_01850); dihydroorotate dehydrogenase (NAD+) catalytic subunit: pyrD (CD630DERM_01860).
5. Orotate + 5-Phospho-alpha-D-ribose 1-diphosphate => Orotidine 5'-phosphate. Orotidine 5'-phosphate + Diphosphate <=> Orotate + 5-Phospho-alpha-D-ribose 1-diphosphate (R01870, EC 2.4.2.10). Catalysed by orotate phosphoribosyltransferase: pyrE (CD630DERM_01870).
6. Orotidine 5'-phosphate => UMP. Orotidine 5'-phosphate <=> UMP + CO2 (R00965, EC 4.1.1.23). Catalysed by orotidine-5'-phosphate decarboxylase: pyrF (CD630DERM_35920).

Heme biosynthesis, plants and bacteria, glutamate => heme (module M00121, partly present):
1. L-Glutamate => L-Glutamyl-tRNA(Glu). tRNA(Glu) + L-Glutamate + ATP <=> L-Glutamyl-tRNA(Glu) + Diphosphate + AMP (R05578, EC 6.1.1.24). Catalysed by nondiscriminating glutamyl-tRNA synthetase: gltX (CD630DERM_00510).
2. L-Glutamyl-tRNA(Glu) => (S)-4-Amino-5-oxopentanoate. Reaction R04109. No gene is listed for this step.
3. (S)-4-Amino-5-oxopentanoate => 5-Aminolevulinate. Reaction R02272. No gene is listed for this step.
4. 5-Aminolevulinate => Porphobilinogen. 2 5-Aminolevulinate <=> Porphobilinogen + 2 H2O (R00036, EC 4.2.1.24). Catalysed by porphobilinogen synthase: hemB (CD630DERM_34190).
5. Porphobilinogen => Hydroxymethylbilane. 4 Porphobilinogen + H2O <=> Hydroxymethylbilane + 4 Ammonia (R00084, EC 2.5.1.61). Catalysed by hydroxymethylbilane synthase: hemC (CD630DERM_34210).
6. Hydroxymethylbilane => Uroporphyrinogen III. Hydroxymethylbilane <=> Uroporphyrinogen III + H2O (R03165, EC 4.2.1.75). Catalysed by uroporphyrinogen III methyltransferase / synthase: cobA_+_hemD.
7. Uroporphyrinogen III => Coproporphyrinogen III. Uroporphyrinogen III <=> Coproporphyrinogen III + 4 CO2 (R03197, EC 4.1.1.37). Catalysed by uroporphyrinogen decarboxylase: hemE (CD630DERM_17330).
8. Coproporphyrinogen III => Protoporphyrinogen IX. Reaction R03220 or R06895. No gene is listed for this step.
9. Protoporphyrinogen IX => Protoporphyrin. Protoporphyrinogen IX + 3 Quinone <=> Protoporphyrin + 3 Hydroquinone (R09489, EC 1.3.5.3). Catalysed by menaquinone-dependent protoporphyrinogen oxidase: CD630DERM_16790.
10. Protoporphyrin => Heme. Reaction R00310. No gene is listed for this step.

Pimeloyl-ACP biosynthesis, BioC-BioH pathway, malonyl-ACP => pimeloyl-ACP (module M00572, partly present):
1. Malonyl-[acyl-carrier protein] => Malonyl-[acp] methyl ester. Reaction R09543. No gene is listed for this step.
2. Malonyl-[acp] methyl ester => 3-Ketoglutaryl-[acp] methyl ester. Malonyl-[acp] methyl ester + Malonyl-[acyl-carrier protein] <=> 3-Ketoglutaryl-[acp] methyl ester + CO2 + Acyl-carrier protein (R10115, EC 2.3.1.179). Catalysed by 3-oxoacyl-[acyl-carrier-protein] synthase II: fabF (CD630DERM_11840).
3. 3-Ketoglutaryl-[acp] methyl ester => 3-Hydroxyglutaryl-[acp] methyl ester. 3-Ketoglutaryl-[acp] methyl ester + NADPH + H+ <=> 3-Hydroxyglutaryl-[acp] methyl ester + NADP+ (R10116, EC 1.1.1.100). Catalysed by 3-oxoacyl-[acyl-carrier protein] reductase: fabG (CD630DERM_11820), fabG (CD630DERM_25770).
4. 3-Hydroxyglutaryl-[acp] methyl ester => Enoylglutaryl-[acp] methyl ester. 3-Hydroxyglutaryl-[acp] methyl ester <=> Enoylglutaryl-[acp] methyl ester + H2O (R10117, EC 4.2.1.59). Catalysed by 3-hydroxyacyl-[acyl-carrier-protein] dehydratase: fabZ (CD630DERM_01280).
5. Enoylglutaryl-[acp] methyl ester => Glutaryl-[acp] methyl ester. Reaction R10118. No gene is listed for this step.
6. Glutaryl-[acp] methyl ester => 3-Ketopimeloyl-[acp] methyl ester. Glutaryl-[acp] methyl ester + Malonyl-[acyl-carrier protein] <=> 3-Ketopimeloyl-[acp] methyl ester + CO2 + Acyl-carrier protein (R10119, EC 2.3.1.179). Catalysed by 3-oxoacyl-[acyl-carrier-protein] synthase II: fabF.
7. 3-Ketopimeloyl-[acp] methyl ester => 3-Hydroxypimeloyl-[acp] methyl ester. 3-Ketopimeloyl-[acp] methyl ester + NADPH + H+ <=> 3-Hydroxypimeloyl-[acp] methyl ester + NADP+ (R10120, EC 1.1.1.100). Catalysed by 3-oxoacyl-[acyl-carrier protein] reductase: fabG.
8. 3-Hydroxypimeloyl-[acp] methyl ester => Enoylpimeloyl-[acp] methyl ester. 3-Hydroxypimeloyl-[acp] methyl ester <=> Enoylpimeloyl-[acp] methyl ester + H2O (R10121, EC 4.2.1.59). Catalysed by 3-hydroxyacyl-[acyl-carrier-protein] dehydratase: fabZ.
9. Enoylpimeloyl-[acp] methyl ester => Pimeloyl-[acyl-carrier protein] methyl ester. Reaction R10122. No gene is listed for this step.
10. Pimeloyl-[acyl-carrier protein] methyl ester => Pimeloyl-[acyl-carrier protein]. Reaction R09725. No gene is listed for this step.

Cobalamin biosynthesis, aerobic, uroporphyrinogen III => precorrin 2 => cobyrinate a,c-diamide (module M00925, partly present):
1. Uroporphyrinogen III => Precorrin 2. Reaction R03194 (cobA_+_hemD), as in step 1 of module M00924.
2. Precorrin 2 => Precorrin 3A. Reaction R03948. No gene is listed for this step.
3. Precorrin 3A => Precorrin 3B. Reaction R05217. No gene is listed for this step.
4. Precorrin 3B => Precorrin 4. S-Adenosyl-L-methionine + Precorrin 3B <=> S-Adenosyl-L-homocysteine + Precorrin 4 (R05180, EC 2.1.1.131). Catalysed by precorrin-3B C17-methyltransferase / cobalt-factor III methyltransferase: cbiH.
5. Precorrin 4 => Precorrin 5. S-Adenosyl-L-methionine + Precorrin 4 <=> S-Adenosyl-L-homocysteine + Precorrin 5 (R05181, EC 2.1.1.133). Catalysed by precorrin-4/cobalt-precorrin-4 C11-methyltransferase: cbiF.
6. Precorrin 5 => Precorrin 6X. Reaction R05219. No gene is listed for this step.
7. Precorrin 6X => Precorrin 6Y. Precorrin 6Y + NADP+ <=> Precorrin 6X + NADPH + H+ (R05150, EC 1.3.1.54). Catalysed by precorrin-6A/cobalt-precorrin-6A reductase: cbiJ.
8. Precorrin 6Y => Precorrin 8X. Reaction R05149. No gene is listed for this step.
9. Precorrin 8X <=> Hydrogenobyrinate (R05177, EC 5.4.99.61). Catalysed by precorrin-8X/cobalt-precorrin-8 methylmutase: cbiC.
10. Hydrogenobyrinate => Hydrogenobyrinate a,c diamide. Hydrogenobyrinate + 2 L-Glutamine + 2 ATP + 2 H2O <=> Hydrogenobyrinate a,c diamide + 2 Orthophosphate + 2 L-Glutamate + 2 ADP (R05224, EC 6.3.5.9). Catalysed by cobyrinic acid a,c-diamide synthase: cobB.
11. Hydrogenobyrinate a,c diamide => Cob(II)yrinate a,c diamide. Reaction R05227. No gene is listed for this step.

Molybdenum cofactor biosynthesis, GTP => molybdenum cofactor (module M00880, partly present):
1. GTP => (8S)-3',8-Cyclo-7,8-dihydroguanosine 5'-triphosphate. GTP + S-Adenosyl-L-methionine + Reduced acceptor <=> (8S)-3',8-Cyclo-7,8-dihydroguanosine 5'-triphosphate + 5'-Deoxyadenosine + L-Methionine + Acceptor (R09394, EC 4.1.99.22). Catalysed by GTP 3',8-cyclase: moaA (CD630DERM_17130).
2. (8S)-3',8-Cyclo-7,8-dihydroguanosine 5'-triphosphate => Precursor Z. (8S)-3',8-Cyclo-7,8-dihydroguanosine 5'-triphosphate + H2O <=> Precursor Z + Diphosphate (R11372, EC 4.6.1.17). Catalysed by cyclic pyranopterin monophosphate synthase: moaC (CD630DERM_17140).
3. Precursor Z => Molybdopterin. Reaction R09395. No gene is listed for this step.
4. Molybdopterin => Adenylated molybdopterin. ATP + Molybdopterin <=> Diphosphate + Adenylated molybdopterin (R09726, EC 2.7.7.75). Catalysed by molybdopterin adenylyltransferase: moaB (CD630DERM_17120).
5. Adenylated molybdopterin => Molybdoenzyme molybdenum cofactor. Adenylated molybdopterin + Molybdate <=> Molybdoenzyme molybdenum cofactor + AMP + H2O (R09735, EC 2.10.1.1). Catalysed by molybdopterin molybdotransferase: moeA (CD630DERM_10810).

Pantothenate biosynthesis, 2-oxoisovalerate/spermine => pantothenate (module M00913, partly present):
1. 3-Methyl-2-oxobutanoic acid => 2-Dehydropantoate. 5,10-Methylenetetrahydrofolate + 3-Methyl-2-oxobutanoic acid + H2O <=> Tetrahydrofolate + 2-Dehydropantoate (R01226, EC 2.1.2.11). Catalysed by 3-methyl-2-oxobutanoate hydroxymethyltransferase: panB (CD630DERM_15130).
2. 2-Dehydropantoate => (R)-Pantoate. (R)-Pantoate + NADP+ <=> 2-Dehydropantoate + NADPH + H+ (R02472, EC 1.1.1.169). Catalysed by 2-dehydropantoate 2-reductase: CD630DERM_01880.
3. New starting compound: Spermine => 3-Aminopropanal. Reaction R09076. No gene is listed for this step.
4. 3-Aminopropanal => beta-Alanine. 3-Aminopropanal + NAD+ + H2O <=> beta-Alanine + NADH + H+ (R00904, EC 1.2.1.3). Catalysed by aldehyde dehydrogenase (NAD+): aldH (CD630DERM_22060).
5. (R)-Pantoate + beta-Alanine => Pantothenate. ATP + (R)-Pantoate + beta-Alanine <=> AMP + Diphosphate + Pantothenate (R02473, EC 6.3.2.1). Catalysed by pantoate--beta-alanine ligase: panC (CD630DERM_15120).

Adenine ribonucleotide biosynthesis, IMP => ADP,ATP (module M00049, partly present):
1. IMP => N6-(1,2-Dicarboxyethyl)-AMP. GTP + IMP + L-Aspartate <=> GDP + Orthophosphate + N6-(1,2-Dicarboxyethyl)-AMP (R01135, EC 6.3.4.4). Catalysed by adenylosuccinate synthase: purA (CD630DERM_36550).
2. N6-(1,2-Dicarboxyethyl)-AMP => AMP. N6-(1,2-Dicarboxyethyl)-AMP <=> Fumarate + AMP (R01083, EC 4.3.2.2). Catalysed by adenylosuccinate lyase: purB (CD630DERM_13340).
3. AMP => ADP. ATP + AMP <=> 2 ADP (R00127, EC 2.7.4.3). Catalysed by adenylate kinase: adk (CD630DERM_00910).
4. ADP => ATP. Reaction R00331. No gene is listed for this step.

Further reactions:
D-Fructose 6-phosphate => D-Mannose 6-phosphate. D-Mannose 6-phosphate <=> D-Fructose 6-phosphate (R00772, EC 5.3.1.8). Catalysed by mannose-6-phosphate isomerase: pmi (CD630DERM_24910).
7,8-Dihydroneopterin => 6-(Hydroxymethyl)-7,8-dihydropterin. 7,8-Dihydroneopterin <=> Glycolaldehyde + 6-(Hydroxymethyl)-7,8-dihydropterin (R03504, EC 4.1.2.25). Catalysed by 7,8-dihydroneopterin aldolase/epimerase/oxygenase: folB (CD630DERM_14510).
6-(Hydroxymethyl)-7,8-dihydropterin => Dihydropteroate. 6-(Hydroxymethyl)-7,8-dihydropterin + 4-Aminobenzoate <=> Dihydropteroate + H2O (R03066, EC 2.5.1.15). Catalysed by dihydropteroate synthase: folP (CD630DERM_14500).
6-Hydroxymethyl-7,8-dihydropterin diphosphate => Dihydropteroate. 6-Hydroxymethyl-7,8-dihydropterin diphosphate + 4-Aminobenzoate <=> Diphosphate + Dihydropteroate (R03067, EC 2.5.1.15). Catalysed by dihydropteroate synthase: folP.
Dihydropteroate => Dihydrofolate. ATP + Dihydropteroate + L-Glutamate <=> ADP + Orthophosphate + Dihydrofolate (R02237, EC 6.3.2.12, 6.3.2.17). Catalysed by dihydrofolate synthase / folylpolyglutamate synthase: folC (CD630DERM_32530).
D-Glucose 1-phosphate => UDP-glucose. UTP + D-Glucose 1-phosphate <=> Diphosphate + UDP-glucose (R00289, EC 2.7.7.9). Catalysed by UTP--glucose-1-phosphate uridylyltransferase: gtaB (CD630DERM_27150), gtaB1 (CD630DERM_34880).
UDP-glucose => UDP-glucuronate. UDP-glucose + H2O + 2 NAD+ <=> UDP-glucuronate + 2 NADH + 2 H+ (R00286, EC 1.1.1.22). Catalysed by UDPglucose 6-dehydrogenase: rkpK (CD630DERM_27710).
Thiamine => Thiamin diphosphate. ATP + Thiamine <=> AMP + Thiamin diphosphate (R00619, EC 2.7.6.2). Catalysed by thiamine pyrophosphokinase: thiN (CD630DERM_25740).
Dethiobiotin => Biotin. Dethiobiotin + Sulfur donor + 2 S-Adenosyl-L-methionine + 2 e- + 2 H+ <=> Biotin + 2 L-Methionine + 2 5'-Deoxyadenosine (R01078, EC 2.8.1.6). Catalysed by biotin synthase: bioB (CD630DERM_02970), bioB1 (CD630DERM_21550).
UMP <=> UDP. ATP + UMP <=> ADP + UDP (R00158, EC 2.7.4.22). Catalysed by uridylate kinase: pyrH (CD630DERM_21380).
Octanoyl-[acp] => [Glycine cleavage system H]-N6-octanoyl-L-lysine. Octanoyl-[acp] + Glycine cleavage system H <=> [Glycine cleavage system H]-N6-octanoyl-L-lysine + Acyl-carrier protein (R12428, EC 2.3.1.181). Catalysed by lipoyl(octanoyl) transferase: CD630DERM_07330.
Chorismate => 4-Amino-4-deoxychorismate. Chorismate + L-Glutamine <=> 4-Amino-4-deoxychorismate + L-Glutamate (R01716, EC 2.6.1.85). Catalysed by para-aminobenzoate synthetase component II: pabA (CD630DERM_14450); para-aminobenzoate synthetase component I: pabB (CD630DERM_14460).
4-Amino-4-deoxychorismate => 4-Aminobenzoate. 4-Amino-4-deoxychorismate <=> 4-Aminobenzoate + Pyruvate (R05553, EC 4.1.3.38). Catalysed by 4-amino-4-deoxychorismate lyase: pabC (CD630DERM_14470).
Phylloquinone => Phylloquinol. Phylloquinone + NADH + H+ <=> Phylloquinol + NAD+ (R03816, EC 1.6.5.2). Catalysed by NAD(P)H dehydrogenase (quinone): CD630DERM_08100, wrbA (CD630DERM_14580).
GTP => 7,8-Dihydroneopterin 3'-triphosphate. GTP + H2O <=> 7,8-Dihydroneopterin 3'-triphosphate + Formate (R00424, EC 3.5.4.16). Catalysed by GTP cyclohydrolase IA: folE (CD630DERM_14490).
4-Methyl-5-(2-phosphooxyethyl)thiazole + 4-Amino-5-hydroxymethyl-2-methylpyrimidine diphosphate => Thiamin monophosphate. 4-Amino-5-hydroxymethyl-2-methylpyrimidine diphosphate + 4-Methyl-5-(2-phosphooxyethyl)thiazole <=> Diphosphate + Thiamin monophosphate (R03223, EC 2.5.1.3). Catalysed by thiamine-phosphate pyrophosphorylase: thiE, thiE2.
Menaquinone => Menaquinol. Menaquinone + H+ + NADH <=> Menaquinol + NAD+ (R02964, EC 1.6.5.2). Catalysed by NAD(P)H dehydrogenase (quinone): CD630DERM_08100, wrbA.
NAD+ => NADP+. ATP + NAD+ <=> ADP + NADP+ (R00104, EC 2.7.1.23). Catalysed by NAD+ kinase: ppnK (CD630DERM_10490).
6-Hydroxymethyl-7,8-dihydropterin diphosphate => N-[(7,8-Dihydropterin-6-yl)methyl]-4-(beta-D-ribofuranosyl)aniline 5'-phosphate. 6-Hydroxymethyl-7,8-dihydropterin diphosphate + 4-(beta-D-Ribofuranosyl)aniline 5'-phosphate <=> N-[(7,8-Dihydropterin-6-yl)methyl]-4-(beta-D-ribofuranosyl)aniline 5'-phosphate + Diphosphate (R10339, EC 2.5.1.105). Catalysed by 7,8-dihydropterin-6-yl-methyl-4-(beta-D-ribofuranosyl)aminobenzene 5'-phosphate synthase: CD630DERM_08290.
Tetrahydrofolate <=> THF-L-glutamate. ATP + Tetrahydrofolate + L-Glutamate <=> ADP + Orthophosphate + THF-L-glutamate (R00942, EC 6.3.2.17). Catalysed by dihydrofolate synthase / folylpolyglutamate synthase: folC.
4-Amino-5-hydroxymethyl-2-methylpyrimidine => 4-Amino-2-methyl-5-(phosphooxymethyl)pyrimidine. ATP + 4-Amino-5-hydroxymethyl-2-methylpyrimidine <=> ADP + 4-Amino-2-methyl-5-(phosphooxymethyl)pyrimidine (R03471, EC 2.7.1.49). Catalysed by hydroxymethylpyrimidine/phosphomethylpyrimidine kinase: thiD.
5-(2-Hydroxyethyl)-4-methylthiazole => 4-Methyl-5-(2-phosphooxyethyl)thiazole. ATP + 5-(2-Hydroxyethyl)-4-methylthiazole <=> ADP + 4-Methyl-5-(2-phosphooxyethyl)thiazole (R04448, EC 2.7.1.50). Catalysed by hydroxyethylthiazole kinase: thiM (CD630DERM_16000).
Enzyme N6-(dihydrolipoyl)lysine <=> Enzyme N6-(lipoyl)lysine. Enzyme N6-(dihydrolipoyl)lysine + NAD+ <=> Enzyme N6-(lipoyl)lysine + NADH + H+ (R07618, EC 1.8.1.4). Catalysed by dihydrolipoyl dehydrogenase: acoL (CD630DERM_00390), CD630DERM_07230.
Pyridoxal <=> Pyridoxal phosphate. ATP + Pyridoxal <=> ADP + Pyridoxal phosphate (R00174, EC 2.7.1.35). Catalysed by pyridoxine kinase: CD630DERM_13530.
L-Methionine => S-Adenosyl-L-methionine. Orthophosphate + Diphosphate + S-Adenosyl-L-methionine <=> ATP + L-Methionine + H2O (R00177, EC 2.5.1.6). Catalysed by S-adenosylmethionine synthetase: metK (CD630DERM_01300).
Nicotinate => Nicotinate D-ribonucleotide. Nicotinate D-ribonucleotide + Diphosphate + ADP + Orthophosphate <=> Nicotinate + 5-Phospho-alpha-D-ribose 1-diphosphate + ATP + H2O + H+ (R01724, EC 6.3.4.21). Catalysed by nicotinate phosphoribosyltransferase: CD630DERM_35430.
Cob(I)alamin => Cobamide coenzyme. ATP + Cob(I)alamin <=> Triphosphate + Cobamide coenzyme (R01492, EC 2.5.1.154). Catalysed by ethanolamine utilization cobalamin adenosyltransferase: eutT (CD630DERM_19190).
Pyridoxine <=> Pyridoxine phosphate. ATP + Pyridoxine <=> ADP + Pyridoxine phosphate (R01909, EC 2.7.1.35). Catalysed by pyridoxine kinase: CD630DERM_13530.
L-Cysteine => [Enzyme]-S-sulfanylcysteine. [Enzyme]-cysteine + L-Cysteine <=> [Enzyme]-S-sulfanylcysteine + L-Alanine (R07460, EC 2.8.1.7). Catalysed by cysteine desulfurase: iscS1 (CD630DERM_07530), iscS2 (CD630DERM_12790).
Octanoic acid => [Lipoyl-carrier protein E2]-N6-octanoyl-L-lysine. ATP + Octanoic acid + Lipoyl-carrier protein E2 <=> [Lipoyl-carrier protein E2]-N6-octanoyl-L-lysine + AMP + Diphosphate (R12429, EC 6.3.1.20). Catalysed by lipoate---protein ligase: CD630DERM_00460, lplA (CD630DERM_16540).
THF-polyglutamate <=> THF-polyglutamate. ATP + THF-polyglutamate(n) + L-Glutamate <=> ADP + Orthophosphate + THF-polyglutamate(n+1) (R04241, EC 6.3.2.17). Catalysed by dihydrofolate synthase / folylpolyglutamate synthase: folC.

Other genes on the map:
folK (CD630DERM_14520): 2-amino-4-hydroxy-6-hydroxymethyldihydropteridin epyrophosphokinase [K00950; EC 2.7.6.3]

Modules complete in this genome:
C1-unit interconversion, prokaryotes (M00140)
NAD biosynthesis, aspartate => quinolinate => NAD (M00115)
Coenzyme A biosynthesis, pantothenate => CoA (M00120)
